Organism: Bos taurus
Category: Metabolic

## Description
A triglyceride (TG, triacylglycerol, TAG, or triacylglyceride) is an ester derived from glycerol and three fatty acids. Triglycerides are the main constituents of body fat in humans and other animals, as well as vegetable fat. They are also present in the blood to enable the bidirectional transference of adipose fat and blood glucose from the liver, and are a major component of human skin oils (Wikipedia). De novo biosynthesis of triglycerides is also known as the phosphatidic acid pathway, and it is mainly associated with the liver and adipose tissue. All membrane-localized enzymes are coloured dark green in the image. First, dihydroxyacetone phosphate (or glycerone phosphate) from glycolysis is used by the cytosolic enzyme glycerol-3-phosphate dehydrogenase [NAD(+)] to synthesize sn-glycerol 3-phosphate. Second, the mitochondrial outer membrane enzyme glycerol-3-phosphate acyltransferase esterifies an acyl-group to the sn-1 position of sn-glycerol 3-phosphate to form 1-acyl-sn-glycerol 3-phosphate (lysophosphatidic acid or LPA). The next three steps are localized to the endoplasmic reticulum membrane. The enzyme 1-acyl-sn-glycerol-3-phosphate acyltransferase converts LPA into phosphatidic acid (1,2-diacyl-sn-glycerol 3-phosphate) by esterifying an acyl-group to the sn-2 position of the glycerol backbone. Next, magnesium-dependent phosphatidate phosphatase catalyzes the conversion of phosphatidic acid into diacylglycerol. Last, the enzyme diacylglycerol O-acyltransferase synthesizes triacylglycerol from diacylglycerol and a fatty acyl-CoA.

## Proteins
Glycerol-3-phosphate dehydrogenase [NAD(+)], cytoplasmic (GPD1, Q5EA88); Dihydroxyacetone phosphate acyltransferase (GNPAT, A4IF87); Lipin 1 (LPIN1, E1BPE8); Diacylglycerol O-acyltransferase 1 (DGAT1, Q8MK44); 1-acyl-sn-glycerol-3-phosphate acyltransferase alpha (AGPAT1, Q95JH2)

## Metabolites
Anteisoheneicosanoyl-CoA; Anteisotridecanoyl-CoA; Coenzyme A; DG(19:0/a-21:0/0:0); Dihydroxyacetone phosphate; Glycerol 3-phosphate; Hydrogen Ion; LPA(19:0/0:0); NAD; NADH; Nonadecanoyl-CoA; PA(19:0/a-21:0); Phosphate; TG(19:0/a-21:0/a-13:0); Water

## Reactions and transport
1. NADH + Dihydroxyacetone phosphate + Hydrogen Ion => NAD + Glycerol 3-phosphate; catalysed by Glycerol-3-phosphate dehydrogenase [NAD(+)], cytoplasmic (GPD1)
2. Nonadecanoyl-CoA + Glycerol 3-phosphate => Coenzyme A + LPA(19:0/0:0); catalysed by Dihydroxyacetone phosphate acyltransferase (GNPAT)
3. Transport: LPA(19:0/0:0) [Mitochondrial Outer Membrane] => LPA(19:0/0:0) [Endoplasmic Reticulum Membrane]
4. Anteisoheneicosanoyl-CoA + LPA(19:0/0:0) => Coenzyme A + PA(19:0/a-21:0); catalysed by 1-acyl-sn-glycerol-3-phosphate acyltransferase alpha (AGPAT1)
5. Water + PA(19:0/a-21:0) => DG(19:0/a-21:0/0:0) + Phosphate; catalysed by Lipin 1 (LPIN1)
6. Anteisotridecanoyl-CoA + DG(19:0/a-21:0/0:0) => Coenzyme A + TG(19:0/a-21:0/a-13:0); catalysed by Diacylglycerol O-acyltransferase 1 (DGAT1)

## Linked pathways
Glycolysis via Dihydroxyacetone phosphate

Pathway: De Novo Triacylglycerol Biosynthesis TG(19:0/a-21:0/a-13:0) (SMP0108976, PW110019)